Biosynthesis of secondary metabolites - Virgibacillus sp. 6R (part 1 of 2)
KEGG pathway vig01110
Organism: Virgibacillus sp. 6R (Prokaryotes > Bacteria > Bacilli > Virgibacillus)
Genes are placed on KEGG's reference pathway by orthology. The organism may not use every step.
Class: Pathway map

Valine/isoleucine biosynthesis, pyruvate => valine / 2-oxobutanoate => isoleucine (module M00019, complete in this genome)
(1) Pyruvate <=> (S)-2-Acetolactate. (S)-2-Acetolactate + CO2 <=> 2 Pyruvate (R00226, EC 2.2.1.6). Catalysed by acetolactate synthase I/II/III large subunit: BKP57_05415, BKP57_16700; acetolactate synthase I/III small subunit: BKP57_16705.
(2) (S)-2-Acetolactate <=> 3-Hydroxy-3-methyl-2-oxobutanoic acid (R05071, EC 1.1.1.86). Catalysed by ketol-acid reductoisomerase: BKP57_16710.
(3) 3-Hydroxy-3-methyl-2-oxobutanoic acid <=> (R)-2,3-Dihydroxy-3-methylbutanoate. (R)-2,3-Dihydroxy-3-methylbutanoate + NADP+ <=> 3-Hydroxy-3-methyl-2-oxobutanoic acid + NADPH + H+ (R04440, EC 1.1.1.86). Catalysed by ketol-acid reductoisomerase: BKP57_16710.
* Alternative to steps 2-3: (S)-2-Acetolactate => (R)-2,3-Dihydroxy-3-methylbutanoate. (R)-2,3-Dihydroxy-3-methylbutanoate + NADP+ <=> (S)-2-Acetolactate + NADPH + H+ (R04439, EC 1.1.1.86). Catalysed by ketol-acid reductoisomerase: BKP57_16710.
(4) (R)-2,3-Dihydroxy-3-methylbutanoate <=> 3-Methyl-2-oxobutanoic acid. (R)-2,3-Dihydroxy-3-methylbutanoate <=> 3-Methyl-2-oxobutanoic acid + H2O (R04441, EC 4.2.1.9). Catalysed by dihydroxy-acid dehydratase: BKP57_16695.
(5) 3-Methyl-2-oxobutanoic acid <=> L-Valine. L-Valine + 2-Oxoglutarate <=> 3-Methyl-2-oxobutanoic acid + L-Glutamate (R01214, EC 2.6.1.42). Catalysed by branched-chain amino acid aminotransferase: BKP57_04590.
(6) New starting compound: 2-Oxobutanoate <=> (S)-2-Aceto-2-hydroxybutanoate. Pyruvate + 2-Oxobutanoate <=> (S)-2-Aceto-2-hydroxybutanoate + CO2 (R08648, EC 2.2.1.6). Catalysed by acetolactate synthase I/II/III large subunit: BKP57_05415, BKP57_16700; acetolactate synthase I/III small subunit: BKP57_16705.
(7) (S)-2-Aceto-2-hydroxybutanoate <=> (R)-3-Hydroxy-3-methyl-2-oxopentanoate (R05069, EC 1.1.1.86). Catalysed by ketol-acid reductoisomerase: BKP57_16710.
(8) (R)-3-Hydroxy-3-methyl-2-oxopentanoate <=> (R)-2,3-Dihydroxy-3-methylpentanoate. (R)-2,3-Dihydroxy-3-methylpentanoate + NADP+ <=> (R)-3-Hydroxy-3-methyl-2-oxopentanoate + NADPH + H+ (R05068, EC 1.1.1.86). Catalysed by ketol-acid reductoisomerase: BKP57_16710.
(9) (R)-2,3-Dihydroxy-3-methylpentanoate <=> (S)-3-Methyl-2-oxopentanoic acid. (R)-2,3-Dihydroxy-3-methylpentanoate <=> (S)-3-Methyl-2-oxopentanoic acid + H2O (R05070, EC 4.2.1.9). Catalysed by dihydroxy-acid dehydratase: BKP57_16695.
(10) (S)-3-Methyl-2-oxopentanoic acid <=> L-Isoleucine. L-Isoleucine + 2-Oxoglutarate <=> (S)-3-Methyl-2-oxopentanoic acid + L-Glutamate (R02199, EC 2.6.1.42). Catalysed by branched-chain amino acid aminotransferase: BKP57_04590.

Histidine biosynthesis, PRPP => histidine (module M00026, complete in this genome)
(1) 5-Phospho-alpha-D-ribose 1-diphosphate <=> 1-(5-Phospho-D-ribosyl)-ATP. 1-(5-Phospho-D-ribosyl)-ATP + Diphosphate <=> ATP + 5-Phospho-alpha-D-ribose 1-diphosphate (R01071, EC 2.4.2.17). Catalysed by ATP phosphoribosyltransferase: BKP57_14480; ATP phosphoribosyltransferase regulatory subunit: BKP57_14485.
(2) 1-(5-Phospho-D-ribosyl)-ATP <=> Phosphoribosyl-AMP. 1-(5-Phospho-D-ribosyl)-ATP + H2O <=> Phosphoribosyl-AMP + Diphosphate (R04035, EC 3.6.1.31). Catalysed by phosphoribosyl-AMP cyclohydrolase / phosphoribosyl-ATP pyrophosphohydrolase: BKP57_14450.
(3) Phosphoribosyl-AMP <=> 5-(5-Phospho-D-ribosylaminoformimino)-1-(5-phosphoribosyl)-imidazole-4-carboxamide. Phosphoribosyl-AMP + H2O <=> 5-(5-Phospho-D-ribosylaminoformimino)-1-(5-phosphoribosyl)-imidazole-4-carboxamide (R04037, EC 3.5.4.19). Catalysed by phosphoribosyl-AMP cyclohydrolase / phosphoribosyl-ATP pyrophosphohydrolase: BKP57_14450.
(4) 5-(5-Phospho-D-ribosylaminoformimino)-1-(5-phosphoribosyl)-imidazole-4-carboxamide <=> N-(5'-Phospho-D-1'-ribulosylformimino)-5-amino-1-(5''-phospho-D-ribosyl)-4-imidazolecarboxamide (R04640, EC 5.3.1.16). Catalysed by phosphoribosylformimino-5-aminoimidazole carboxamide ribotide isomerase: BKP57_14460.
(5) N-(5'-Phospho-D-1'-ribulosylformimino)-5-amino-1-(5''-phospho-D-ribosyl)-4-imidazolecarboxamide <=> D-erythro-1-(Imidazol-4-yl)glycerol 3-phosphate. N-(5'-Phospho-D-1'-ribulosylformimino)-5-amino-1-(5''-phospho-D-ribosyl)-4-imidazolecarboxamide + L-Glutamine <=> D-erythro-1-(Imidazol-4-yl)glycerol 3-phosphate + 1-(5'-Phosphoribosyl)-5-amino-4-imidazolecarboxamide + L-Glutamate (R04558, EC 4.3.2.10). Catalysed by imidazole glycerol-phosphate synthase subunit HisF: BKP57_14455; imidazole glycerol-phosphate synthase subunit HisH: BKP57_14465.
(6) D-erythro-1-(Imidazol-4-yl)glycerol 3-phosphate <=> 3-(Imidazol-4-yl)-2-oxopropyl phosphate. D-erythro-1-(Imidazol-4-yl)glycerol 3-phosphate <=> 3-(Imidazol-4-yl)-2-oxopropyl phosphate + H2O (R03457, EC 4.2.1.19). Catalysed by imidazoleglycerol-phosphate dehydratase: hisB (BKP57_14470).
(7) 3-(Imidazol-4-yl)-2-oxopropyl phosphate <=> L-Histidinol phosphate. L-Histidinol phosphate + 2-Oxoglutarate <=> 3-(Imidazol-4-yl)-2-oxopropyl phosphate + L-Glutamate (R03243, EC 2.6.1.9). Catalysed by histidinol-phosphate aminotransferase: BKP57_00165, BKP57_14445.
(8) L-Histidinol phosphate <=> L-Histidinol. L-Histidinol phosphate + H2O <=> L-Histidinol + Orthophosphate (R03013, EC 3.1.3.15). Catalysed by histidinol-phosphatase (PHP family): BKP57_14490.
(9) L-Histidinol <=> L-Histidinal. L-Histidinol + NAD+ <=> L-Histidinal + NADH + H+ (R03012, EC 1.1.1.23). Catalysed by histidinol dehydrogenase: BKP57_14475.
(10) L-Histidinal <=> L-Histidine. L-Histidinal + H2O + NAD+ <=> L-Histidine + NADH + H+ (R01163, EC 1.1.1.23). Catalysed by histidinol dehydrogenase: BKP57_14475.

Riboflavin biosynthesis, plants and bacteria, GTP => riboflavin/FMN/FAD (module M00125, complete in this genome)
(1) GTP <=> 2,5-Diamino-6-(5-phospho-D-ribosylamino)pyrimidin-4(3H)-one. GTP + 4 H2O <=> Formate + 2,5-Diamino-6-(5-phospho-D-ribosylamino)pyrimidin-4(3H)-one + 2 Orthophosphate (R00425, EC 3.5.4.25). Catalysed by GTP cyclohydrolase II: BKP57_13630.
(2) 2,5-Diamino-6-(5-phospho-D-ribosylamino)pyrimidin-4(3H)-one <=> 5-Amino-6-(5'-phosphoribosylamino)uracil. 2,5-Diamino-6-(5-phospho-D-ribosylamino)pyrimidin-4(3H)-one + H2O <=> 5-Amino-6-(5'-phosphoribosylamino)uracil + Ammonia (R03459, EC 3.5.4.26). Catalysed by diaminohydroxyphosphoribosylaminopyrimidine deaminase / 5-amino-6-(5-phosphoribosylamino)uracil reductase: BKP57_13625.
(3) 5-Amino-6-(5'-phosphoribosylamino)uracil <=> 5-Amino-6-(5'-phospho-D-ribitylamino)uracil. 5-Amino-6-(5'-phospho-D-ribitylamino)uracil + NADP+ <=> 5-Amino-6-(5'-phosphoribosylamino)uracil + NADPH + H+ (R03458, EC 1.1.1.193). Catalysed by diaminohydroxyphosphoribosylaminopyrimidine deaminase / 5-amino-6-(5-phosphoribosylamino)uracil reductase: BKP57_13625.
(4) 5-Amino-6-(5'-phospho-D-ribitylamino)uracil <=> 5-Amino-6-(1-D-ribitylamino)uracil. 5-Amino-6-(5'-phospho-D-ribitylamino)uracil + H2O <=> 5-Amino-6-(1-D-ribitylamino)uracil + Orthophosphate (R07280, EC 3.1.3.104). Catalysed by 5-amino-6-(5-phospho-D-ribitylamino)uracil phosphatase: BKP57_03675.
(5) New starting compound: D-Ribulose 5-phosphate <=> L-3,4-Dihydroxybutan-2-one 4-phosphate. D-Ribulose 5-phosphate <=> L-3,4-Dihydroxybutan-2-one 4-phosphate + Formate (R07281, EC 4.1.99.12). Catalysed by 3,4-dihydroxy 2-butanone 4-phosphate synthase: BKP57_05490.
(6) 5-Amino-6-(1-D-ribitylamino)uracil + L-3,4-Dihydroxybutan-2-one 4-phosphate <=> 6,7-Dimethyl-8-(D-ribityl)lumazine. 5-Amino-6-(1-D-ribitylamino)uracil + L-3,4-Dihydroxybutan-2-one 4-phosphate <=> 6,7-Dimethyl-8-(D-ribityl)lumazine + 2 H2O + Orthophosphate (R04457, EC 2.5.1.78). Catalysed by 6,7-dimethyl-8-ribityllumazine synthase: BKP57_05485.
(7) 6,7-Dimethyl-8-(D-ribityl)lumazine <=> Riboflavin. 2 6,7-Dimethyl-8-(D-ribityl)lumazine <=> Riboflavin + 5-Amino-6-(1-D-ribitylamino)uracil (R00066, EC 2.5.1.9). Catalysed by riboflavin synthase: BKP57_05495.
(8) Riboflavin <=> FMN. ATP + Riboflavin <=> ADP + FMN (R00549, EC 2.7.1.26). Catalysed by riboflavin kinase / FMN adenylyltransferase: BKP57_20130.
(9) FMN <=> FAD. ATP + FMN <=> Diphosphate + FAD (R00161, EC 2.7.7.2). Catalysed by riboflavin kinase / FMN adenylyltransferase: BKP57_20130.

Menaquinone biosynthesis, chorismate (+ polyprenyl-PP) => menaquinol (module M00116, complete in this genome)
(1) Chorismate <=> Isochorismate (R01717, EC 5.4.4.2). Catalysed by menaquinone-specific isochorismate synthase: BKP57_03030.
(2) Isochorismate <=> 2-Succinyl-5-enolpyruvyl-6-hydroxy-3-cyclohexene-1-carboxylate. Isochorismate + 2-Oxoglutarate <=> 2-Succinyl-5-enolpyruvyl-6-hydroxy-3-cyclohexene-1-carboxylate + CO2 (R08165, EC 2.2.1.9). Catalysed by 2-succinyl-5-enolpyruvyl-6-hydroxy-3-cyclohexene-1-carboxylate synthase: BKP57_03025.
(3) 2-Succinyl-5-enolpyruvyl-6-hydroxy-3-cyclohexene-1-carboxylate <=> (1R,6R)-6-Hydroxy-2-succinylcyclohexa-2,4-diene-1-carboxylate. 2-Succinyl-5-enolpyruvyl-6-hydroxy-3-cyclohexene-1-carboxylate <=> (1R,6R)-6-Hydroxy-2-succinylcyclohexa-2,4-diene-1-carboxylate + Pyruvate (R08166, EC 4.2.99.20). Catalysed by 2-succinyl-6-hydroxy-2,4-cyclohexadiene-1-carboxylate synthase: BKP57_03020.
(4) (1R,6R)-6-Hydroxy-2-succinylcyclohexa-2,4-diene-1-carboxylate <=> 2-Succinylbenzoate. 2-Succinylbenzoate + H2O <=> (1R,6R)-6-Hydroxy-2-succinylcyclohexa-2,4-diene-1-carboxylate (R04031, EC 4.2.1.113). Catalysed by o-succinylbenzoate synthase: BKP57_16625.
(5) 2-Succinylbenzoate <=> 2-Succinylbenzoyl-CoA. ATP + 2-Succinylbenzoate + CoA <=> AMP + Diphosphate + 2-Succinylbenzoyl-CoA (R04030, EC 6.2.1.26). Catalysed by o-succinylbenzoate---CoA ligase: BKP57_03010.
(6) 2-Succinylbenzoyl-CoA <=> 1,4-Dihydroxy-2-naphthoyl-CoA. 2-Succinylbenzoyl-CoA <=> 1,4-Dihydroxy-2-naphthoyl-CoA + H2O (R07263, EC 4.1.3.36). Catalysed by naphthoate synthase: BKP57_03015.
(7) 1,4-Dihydroxy-2-naphthoyl-CoA <=> 1,4-Dihydroxy-2-naphthoate. 1,4-Dihydroxy-2-naphthoyl-CoA + H2O <=> 1,4-Dihydroxy-2-naphthoate + CoA (R07262, EC 3.1.2.28). Catalysed by 1,4-dihydroxy-2-naphthoyl-CoA hydrolase: BKP57_03040.
(8) 1,4-Dihydroxy-2-naphthoate + all-trans-Polyprenyl diphosphate <=> Demethylmenaquinol. all-trans-Polyprenyl diphosphate + 1,4-Dihydroxy-2-naphthoate <=> Demethylmenaquinol + Diphosphate + CO2 (R10757, EC 2.5.1.74). Catalysed by 1,4-dihydroxy-2-naphthoate polyprenyltransferase: BKP57_03035.
(9) Demethylmenaquinol <=> Menaquinol. Demethylmenaquinol + S-Adenosyl-L-methionine <=> Menaquinol + S-Adenosyl-L-homocysteine (R09736, EC 2.1.1.163). Catalysed by demethylmenaquinone methyltransferase / 2-methoxy-6-polyprenyl-1,4-benzoquinol methylase: BKP57_00200.

Lysine biosynthesis, DAP aminotransferase pathway, aspartate => lysine (module M00527, complete in this genome)
(1) L-Aspartate <=> 4-Phospho-L-aspartate. ATP + L-Aspartate <=> ADP + 4-Phospho-L-aspartate (R00480, EC 2.7.2.4). Catalysed by aspartate kinase: BKP57_00630, BKP57_06125, BKP57_20175.
(2) 4-Phospho-L-aspartate <=> L-Aspartate 4-semialdehyde. L-Aspartate 4-semialdehyde + Orthophosphate + NADP+ <=> 4-Phospho-L-aspartate + NADPH + H+ (R02291, EC 1.2.1.11). Catalysed by aspartate-semialdehyde dehydrogenase: BKP57_20170.
(3) L-Aspartate 4-semialdehyde <=> (2S,4S)-4-Hydroxy-2,3,4,5-tetrahydrodipicolinate. L-Aspartate 4-semialdehyde + Pyruvate <=> (2S,4S)-4-Hydroxy-2,3,4,5-tetrahydrodipicolinate + H2O (R10147, EC 4.3.3.7). Catalysed by 4-hydroxy-tetrahydrodipicolinate synthase: BKP57_03310, BKP57_16495, BKP57_18445, BKP57_20180.
(4) (2S,4S)-4-Hydroxy-2,3,4,5-tetrahydrodipicolinate <=> 2,3,4,5-Tetrahydrodipicolinate. 2,3,4,5-Tetrahydrodipicolinate + NAD+ + H2O <=> (2S,4S)-4-Hydroxy-2,3,4,5-tetrahydrodipicolinate + NADH + H+ (R04198, EC 1.17.1.8). Catalysed by 4-hydroxy-tetrahydrodipicolinate reductase: BKP57_00095. Alternatively: 2,3,4,5-Tetrahydrodipicolinate + NADP+ + H2O <=> (2S,4S)-4-Hydroxy-2,3,4,5-tetrahydrodipicolinate + NADPH + H+ (R04199, EC 1.17.1.8). Catalysed by 4-hydroxy-tetrahydrodipicolinate reductase: BKP57_00095.
(5) 2,3,4,5-Tetrahydrodipicolinate <=> LL-2,6-Diaminoheptanedioate. LL-2,6-Diaminoheptanedioate + 2-Oxoglutarate <=> 2,3,4,5-Tetrahydrodipicolinate + L-Glutamate + H2O (R07613, EC 2.6.1.83). Catalysed by LL-diaminopimelate aminotransferase: BKP57_05420, BKP57_16430.
(6) LL-2,6-Diaminoheptanedioate <=> meso-2,6-Diaminoheptanedioate (R02735, EC 5.1.1.7). Catalysed by diaminopimelate epimerase: BKP57_03175.
(7) meso-2,6-Diaminoheptanedioate <=> L-Lysine. meso-2,6-Diaminoheptanedioate <=> L-Lysine + CO2 (R00451, EC 4.1.1.20). Catalysed by diaminopimelate decarboxylase: BKP57_00430.

Siroheme biosynthesis, glutamyl-tRNA => siroheme (module M00846, complete in this genome)
(1) L-Glutamyl-tRNA(Glu) <=> (S)-4-Amino-5-oxopentanoate. L-Glutamyl-tRNA(Glu) + NADPH + H+ <=> (S)-4-Amino-5-oxopentanoate + tRNA(Glu) + NADP+ (R04109, EC 1.2.1.70). Catalysed by glutamyl-tRNA reductase: BKP57_01705.
(2) (S)-4-Amino-5-oxopentanoate <=> 5-Aminolevulinate. 5-Aminolevulinate <=> (S)-4-Amino-5-oxopentanoate (R02272, EC 5.4.3.8). Catalysed by glutamate-1-semialdehyde 2,1-aminomutase: BKP57_01680, BKP57_05135.
(3) 5-Aminolevulinate <=> Porphobilinogen. 2 5-Aminolevulinate <=> Porphobilinogen + 2 H2O (R00036, EC 4.2.1.24). Catalysed by porphobilinogen synthase: BKP57_01685.
(4) Porphobilinogen <=> Hydroxymethylbilane. 4 Porphobilinogen + H2O <=> Hydroxymethylbilane + 4 Ammonia (R00084, EC 2.5.1.61). Catalysed by hydroxymethylbilane synthase: BKP57_01695.
(5) Hydroxymethylbilane <=> Uroporphyrinogen III. Hydroxymethylbilane <=> Uroporphyrinogen III + H2O (R03165, EC 4.2.1.75). Catalysed by uroporphyrinogen-III synthase: BKP57_01690, BKP57_10240.
(6) Uroporphyrinogen III <=> Precorrin 2. 2 S-Adenosyl-L-methionine + Uroporphyrinogen III <=> 2 S-Adenosyl-L-homocysteine + Precorrin 2 (R03194, EC 2.1.1.107). Catalysed by uroporphyrin-III C-methyltransferase: BKP57_10255.
(7) Precorrin 2 <=> Sirohydrochlorin. Precorrin 2 + NAD+ <=> Sirohydrochlorin + NADH + H+ (R03947, EC 1.3.1.76). Catalysed by precorrin-2 dehydrogenase: BKP57_10245.
(8) Sirohydrochlorin <=> Siroheme. Siroheme + 2 H+ <=> Fe2+ + Sirohydrochlorin (R02864, EC 4.99.1.4). Catalysed by sirohydrochlorin ferrochelatase: BKP57_10250.

Shikimate pathway, phosphoenolpyruvate + erythrose-4P => chorismate (module M00022, complete in this genome)
(1) Phosphoenolpyruvate + D-Erythrose 4-phosphate <=> 2-Dehydro-3-deoxy-D-arabino-heptonate 7-phosphate. Phosphoenolpyruvate + D-Erythrose 4-phosphate + H2O <=> 2-Dehydro-3-deoxy-D-arabino-heptonate 7-phosphate + Orthophosphate (R01826, EC 2.5.1.54). Catalysed by 3-deoxy-7-phosphoheptulonate synthase / chorismate mutase: BKP57_02750.
(2) 2-Dehydro-3-deoxy-D-arabino-heptonate 7-phosphate <=> 3-Dehydroquinate. 2-Dehydro-3-deoxy-D-arabino-heptonate 7-phosphate <=> 3-Dehydroquinate + Orthophosphate (R03083, EC 4.2.3.4). Catalysed by 3-dehydroquinate synthase: BKP57_00175.
(3) 3-Dehydroquinate <=> 3-Dehydroshikimate. 3-Dehydroquinate <=> 3-Dehydroshikimate + H2O (R03084, EC 4.2.1.10). Catalysed by 3-dehydroquinate dehydratase I: BKP57_17855.
(4) 3-Dehydroshikimate <=> Shikimate. Shikimate + NADP+ <=> 3-Dehydroshikimate + NADPH + H+ (R02413, EC 1.1.1.25). Catalysed by shikimate dehydrogenase: BKP57_01230.
(5) Shikimate <=> Shikimate 3-phosphate. ATP + Shikimate <=> ADP + Shikimate 3-phosphate (R02412, EC 2.7.1.71). Catalysed by shikimate kinase: BKP57_17850.
(6) Shikimate 3-phosphate <=> 5-O-(1-Carboxyvinyl)-3-phosphoshikimate. Phosphoenolpyruvate + Shikimate 3-phosphate <=> Orthophosphate + 5-O-(1-Carboxyvinyl)-3-phosphoshikimate (R03460, EC 2.5.1.19). Catalysed by 3-phosphoshikimate 1-carboxyvinyltransferase: BKP57_00155.
(7) 5-O-(1-Carboxyvinyl)-3-phosphoshikimate <=> Chorismate. 5-O-(1-Carboxyvinyl)-3-phosphoshikimate <=> Chorismate + Orthophosphate (R01714, EC 4.2.3.5). Catalysed by chorismate synthase: BKP57_00180.

Tryptophan biosynthesis, chorismate => tryptophan (module M00023, complete in this genome)
(1) Chorismate <=> Anthranilate. Chorismate + Ammonia <=> Anthranilate + Pyruvate + H2O (R00985, EC 4.1.3.27). Catalysed by anthranilate synthase component I: BKP57_14290; anthranilate synthase component II: BKP57_14285. Alternatively: Chorismate + L-Glutamine <=> Anthranilate + Pyruvate + L-Glutamate (R00986, EC 4.1.3.27). Catalysed by anthranilate synthase component I: BKP57_14290; anthranilate synthase component II: BKP57_14285.
(2) Anthranilate <=> N-(5-Phospho-D-ribosyl)anthranilate. N-(5-Phospho-D-ribosyl)anthranilate + Diphosphate <=> Anthranilate + 5-Phospho-alpha-D-ribose 1-diphosphate (R01073, EC 2.4.2.18). Catalysed by anthranilate phosphoribosyltransferase: BKP57_14280.
(3) N-(5-Phospho-D-ribosyl)anthranilate <=> 1-(2-Carboxyphenylamino)-1-deoxy-D-ribulose 5-phosphate (R03509, EC 5.3.1.24). Catalysed by phosphoribosylanthranilate isomerase: BKP57_14270.
(4) 1-(2-Carboxyphenylamino)-1-deoxy-D-ribulose 5-phosphate <=> Indoleglycerol phosphate. 1-(2-Carboxyphenylamino)-1-deoxy-D-ribulose 5-phosphate <=> Indoleglycerol phosphate + CO2 + H2O (R03508, EC 4.1.1.48). Catalysed by indole-3-glycerol phosphate synthase: BKP57_14275.
(5) Indoleglycerol phosphate <=> L-Tryptophan. L-Serine + Indoleglycerol phosphate <=> L-Tryptophan + D-Glyceraldehyde 3-phosphate + H2O (R02722, EC 4.2.1.20). Catalysed by tryptophan synthase alpha chain: BKP57_14260; tryptophan synthase beta chain: BKP57_14265.

Glyoxylate cycle (module M00012, complete in this genome)
(1) Acetyl-CoA + Oxaloacetate <=> Citrate. Citrate + CoA <=> Acetyl-CoA + H2O + Oxaloacetate (R00351, EC 2.3.3.1, 2.3.3.5). Catalysed by citrate synthase: BKP57_02515, BKP57_05660.
(2) Citrate <=> cis-Aconitate. Citrate <=> cis-Aconitate + H2O (R01325, EC 4.2.1.3). Catalysed by aconitate hydratase: BKP57_20685.
(3) cis-Aconitate <=> Isocitrate. Isocitrate <=> cis-Aconitate + H2O (R01900, EC 4.2.1.3). Catalysed by aconitate hydratase: BKP57_20685.
(4) Isocitrate <=> Glyoxylate. Isocitrate <=> Succinate + Glyoxylate (R00479, EC 4.1.3.1). Catalysed by isocitrate/methylisocitrate lyase: BKP57_18070.
(5) Acetyl-CoA + Glyoxylate <=> (S)-Malate. (S)-Malate + CoA <=> Acetyl-CoA + H2O + Glyoxylate (R00472, EC 2.3.3.9). Catalysed by malate synthase: BKP57_05695.
(6) (S)-Malate <=> Oxaloacetate. (S)-Malate + NAD+ <=> Oxaloacetate + NADH + H+ (R00342, EC 1.1.1.37). Catalysed by malate dehydrogenase: BKP57_02505.

Threonine biosynthesis, aspartate => homoserine => threonine (module M00018, complete in this genome)
(1) L-Aspartate <=> 4-Phospho-L-aspartate. Reaction R00480 (BKP57_00630, BKP57_06125, BKP57_20175), as in step 1 of module M00527.
(2) 4-Phospho-L-aspartate <=> L-Aspartate 4-semialdehyde. Reaction R02291 (BKP57_20170), as in step 2 of module M00527.
(3) L-Aspartate 4-semialdehyde <=> L-Homoserine. L-Homoserine + NAD+ <=> L-Aspartate 4-semialdehyde + NADH + H+ (R01773, EC 1.1.1.3). Catalysed by homoserine dehydrogenase: BKP57_13840. Alternatively: L-Homoserine + NADP+ <=> L-Aspartate 4-semialdehyde + NADPH + H+ (R01775, EC 1.1.1.3). Catalysed by homoserine dehydrogenase: BKP57_13840.
(4) L-Homoserine <=> O-Phospho-L-homoserine. ATP + L-Homoserine <=> ADP + O-Phospho-L-homoserine (R01771, EC 2.7.1.39). Catalysed by homoserine kinase: BKP57_13830.
(5) O-Phospho-L-homoserine <=> L-Threonine. O-Phospho-L-homoserine + H2O <=> L-Threonine + Orthophosphate (R01466, EC 4.2.3.1). Catalysed by threonine synthase: BKP57_13835.

Leucine biosynthesis, 2-oxoisovalerate => 2-oxoisocaproate (module M00432, complete in this genome)
(1) 3-Methyl-2-oxobutanoic acid + Acetyl-CoA <=> alpha-Isopropylmalate. alpha-Isopropylmalate + CoA <=> Acetyl-CoA + 3-Methyl-2-oxobutanoic acid + H2O (R01213, EC 2.3.3.13). Catalysed by 2-isopropylmalate synthase: BKP57_16715.
(2) alpha-Isopropylmalate <=> (2R,3S)-3-Isopropylmalate. alpha-Isopropylmalate <=> 2-Isopropylmaleate + H2O (R03968, EC 4.2.1.33). Catalysed by 3-isopropylmalate/(R)-2-methylmalate dehydratase large subunit: BKP57_16725; 3-isopropylmalate/(R)-2-methylmalate dehydratase small subunit: BKP57_16730. Then: (2R,3S)-3-Isopropylmalate <=> 2-Isopropylmaleate + H2O (R04001, EC 4.2.1.33). Catalysed by 3-isopropylmalate/(R)-2-methylmalate dehydratase large subunit: BKP57_16725; 3-isopropylmalate/(R)-2-methylmalate dehydratase small subunit: BKP57_16730.
(3) (2R,3S)-3-Isopropylmalate => 4-Methyl-2-oxopentanoate. (2R,3S)-3-Isopropylmalate + NAD+ <=> (2S)-2-Isopropyl-3-oxosuccinate + NADH + H+ (R04426, EC 1.1.1.85). Catalysed by 3-isopropylmalate dehydrogenase: BKP57_16720. Then: 4-Methyl-2-oxopentanoate + CO2 <=> (2S)-2-Isopropyl-3-oxosuccinate (R01652). Non-enzymatic.

C10-C20 isoprenoid biosynthesis, bacteria (module M00364, complete in this genome)
(1) Dimethylallyl diphosphate + Isopentenyl diphosphate <=> Geranyl diphosphate. Dimethylallyl diphosphate + Isopentenyl diphosphate <=> Diphosphate + Geranyl diphosphate (R01658, EC 2.5.1.1). Catalysed by geranylgeranyl diphosphate synthase, type II: BKP57_00665.
(2) Geranyl diphosphate + Isopentenyl diphosphate <=> trans,trans-Farnesyl diphosphate. Geranyl diphosphate + Isopentenyl diphosphate <=> Diphosphate + trans,trans-Farnesyl diphosphate (R02003, EC 2.5.1.10). Catalysed by geranylgeranyl diphosphate synthase, type II: BKP57_00665.
(3) trans,trans-Farnesyl diphosphate + Isopentenyl diphosphate <=> Geranylgeranyl diphosphate. trans,trans-Farnesyl diphosphate + Isopentenyl diphosphate <=> Diphosphate + Geranylgeranyl diphosphate (R02061, EC 2.5.1.29). Catalysed by geranylgeranyl diphosphate synthase, type II: BKP57_00665.

Heme biosynthesis, plants and bacteria, glutamate => heme (module M00121, partly present)
(1) L-Glutamate <=> L-Glutamyl-tRNA(Glu). Reaction R05578. No gene is listed for this step.
(2) L-Glutamyl-tRNA(Glu) <=> (S)-4-Amino-5-oxopentanoate. Reaction R04109 (BKP57_01705), as in step 1 of module M00846.
(3) (S)-4-Amino-5-oxopentanoate <=> 5-Aminolevulinate. Reaction R02272 (BKP57_01680, BKP57_05135), as in step 2 of module M00846.
(4) 5-Aminolevulinate <=> Porphobilinogen. Reaction R00036 (BKP57_01685), as in step 3 of module M00846.
(5) Porphobilinogen <=> Hydroxymethylbilane. Reaction R00084 (BKP57_01695), as in step 4 of module M00846.
(6) Hydroxymethylbilane <=> Uroporphyrinogen III. Reaction R03165 (BKP57_01690, BKP57_10240), as in step 5 of module M00846.
(7) Uroporphyrinogen III <=> Coproporphyrinogen III. Uroporphyrinogen III <=> Coproporphyrinogen III + 4 CO2 (R03197, EC 4.1.1.37). Catalysed by uroporphyrinogen decarboxylase: BKP57_03815.
(8) Coproporphyrinogen III <=> Protoporphyrinogen IX. Reaction R03220 or R06895. No gene is listed for this step.
(9) Protoporphyrinogen IX <=> Protoporphyrin. Protoporphyrinogen IX + 3 Oxygen <=> Protoporphyrin + 3 Hydrogen peroxide (R03222, EC 1.3.3.4). Catalysed by protoporphyrinogen/coproporphyrinogen III oxidase: BKP57_03805.
(10) Protoporphyrin <=> Heme. Protoporphyrin + Fe2+ <=> Heme + 2 H+ (R00310, EC 4.98.1.1). Catalysed by protoporphyrin/coproporphyrin ferrochelatase: BKP57_03810, BKP57_09520.

C5 isoprenoid biosynthesis, mevalonate pathway (module M00095, partly present)
(1) Acetyl-CoA <=> Acetoacetyl-CoA. 2 Acetyl-CoA <=> CoA + Acetoacetyl-CoA (R00238, EC 2.3.1.16, 2.3.1.9). Catalysed by acetyl-CoA C-acetyltransferase: BKP57_08420; acetyl-CoA acyltransferase: BKP57_16450, BKP57_18145.
(2) Acetoacetyl-CoA + Acetyl-CoA <=> (S)-3-Hydroxy-3-methylglutaryl-CoA. (S)-3-Hydroxy-3-methylglutaryl-CoA + CoA <=> Acetyl-CoA + H2O + Acetoacetyl-CoA (R01978, EC 2.3.3.10). Catalysed by hydroxymethylglutaryl-CoA synthase: BKP57_18495.
(3) (S)-3-Hydroxy-3-methylglutaryl-CoA <=> (R)-Mevalonate. Reaction R02082. No gene is listed for this step.
(4) (R)-Mevalonate <=> (R)-5-Phosphomevalonate. ATP + (R)-Mevalonate <=> ADP + (R)-5-Phosphomevalonate (R02245, EC 2.7.1.36). Catalysed by mevalonate kinase: BKP57_12120.
(5) (R)-5-Phosphomevalonate <=> (R)-5-Diphosphomevalonate. ATP + (R)-5-Phosphomevalonate <=> ADP + (R)-5-Diphosphomevalonate (R03245, EC 2.7.4.2). Catalysed by phosphomevalonate kinase: BKP57_12130.
(6) (R)-5-Diphosphomevalonate <=> Isopentenyl diphosphate. ATP + (R)-5-Diphosphomevalonate <=> ADP + Orthophosphate + Isopentenyl diphosphate + CO2 (R01121, EC 4.1.1.33). Catalysed by diphosphomevalonate decarboxylase: BKP57_12125.
(7) Isopentenyl diphosphate <=> Dimethylallyl diphosphate (R01123, EC 5.3.3.2). Catalysed by isopentenyl-diphosphate Delta-isomerase: BKP57_14400.

Ornithine-ammonia cycle (module M00978, partly present)
(1) Ammonia <=> L-Glutamine. ATP + L-Glutamate + Ammonia <=> ADP + Orthophosphate + L-Glutamine (R00253, EC 6.3.1.2). Catalysed by glutamine synthetase: BKP57_20370.
(2) L-Glutamine <=> Carbamoyl phosphate. 2 ATP + L-Glutamine + HCO3- + H2O <=> 2 ADP + Orthophosphate + L-Glutamate + Carbamoyl phosphate (R00575, EC 6.3.5.5). Catalysed by carbamoyl-phosphate synthase large subunit: BKP57_04290, BKP57_19565; carbamoyl-phosphate synthase small subunit: BKP57_04295, BKP57_19560.
(3) Carbamoyl phosphate <=> L-Citrulline. Carbamoyl phosphate + L-Ornithine <=> Orthophosphate + L-Citrulline (R01398, EC 2.1.3.3). Catalysed by ornithine carbamoyltransferase: BKP57_13825, BKP57_15685.
(4) L-Citrulline <=> N-(L-Arginino)succinate. ATP + L-Citrulline + L-Aspartate <=> AMP + Diphosphate + N-(L-Arginino)succinate (R01954, EC 6.3.4.5). Catalysed by argininosuccinate synthase: BKP57_09085.
(5) N-(L-Arginino)succinate <=> L-Arginine. N-(L-Arginino)succinate <=> Fumarate + L-Arginine (R01086, EC 4.3.2.1). Catalysed by argininosuccinate lyase: BKP57_04920, BKP57_06905.
(6) L-Arginine <=> CO2 + Ammonia. Reaction R13308. No gene is listed for this step.

Phenylalanine biosynthesis, chorismate => phenylpyruvate => phenylalanine (module M00024, partly present)
(1) Chorismate <=> Prephenate (R01715, EC 5.4.99.5). Catalysed by chorismate mutase: BKP57_00170; 3-deoxy-7-phosphoheptulonate synthase / chorismate mutase: BKP57_02750.
(2) Prephenate <=> Phenylpyruvate. Prephenate <=> Phenylpyruvate + H2O + CO2 (R01373, EC 4.2.1.51). Catalysed by prephenate dehydratase: BKP57_01560.
(3) Phenylpyruvate <=> L-Phenylalanine. L-Phenylalanine + 2-Oxoglutarate <=> Phenylpyruvate + L-Glutamate (R00694, EC 2.6.1.1, 2.6.1.9). Catalysed by aspartate aminotransferase: BKP57_00055; histidinol-phosphate aminotransferase: BKP57_00165, BKP57_14445.

Pantothenate biosynthesis, valine/L-aspartate => pantothenate (module M00119, partly present)
(1) L-Valine <=> 3-Methyl-2-oxobutanoic acid. Reaction R01214 (BKP57_04590), as in step 5 of module M00019.
(2) 3-Methyl-2-oxobutanoic acid <=> 2-Dehydropantoate. Reaction R01226. No gene is listed for this step.
(3) 2-Dehydropantoate <=> (R)-Pantoate. (R)-Pantoate + NADP+ <=> 2-Dehydropantoate + NADPH + H+ (R02472, EC 1.1.1.169). Catalysed by 2-dehydropantoate 2-reductase: BKP57_14595.
(4) New starting compound: L-Aspartate <=> beta-Alanine. Reaction R00489. No gene is listed for this step.
(5) (R)-Pantoate + beta-Alanine <=> Pantothenate. ATP + (R)-Pantoate + beta-Alanine <=> AMP + Diphosphate + Pantothenate (R02473, EC 6.3.2.1). Catalysed by pantoate--beta-alanine ligase: BKP57_15220.

dTDP-L-Rha biosynthesis, Glc-1P => dTDP-L-Rha (module M00793, partly present)
(1) D-Glucose 1-phosphate <=> dTDP-glucose. dTTP + D-Glucose 1-phosphate <=> Diphosphate + dTDP-glucose (R02328, EC 2.7.7.24). Catalysed by glucose-1-phosphate thymidylyltransferase: BKP57_16845.
(2) dTDP-glucose <=> dTDP-4-oxo-6-deoxy-D-glucose. dTDP-glucose <=> dTDP-4-oxo-6-deoxy-D-glucose + H2O (R06513, EC 4.2.1.46). Catalysed by dTDP-glucose 4,6-dehydratase: BKP57_16840.
(3) dTDP-4-oxo-6-deoxy-D-glucose <=> dTDP-4-dehydro-beta-L-rhamnose. Reaction R06514. No gene is listed for this step.
(4) dTDP-4-dehydro-beta-L-rhamnose <=> dTDP-L-rhamnose. Reaction R02777. No gene is listed for this step.

Further reactions
* trans,trans-Farnesyl diphosphate <=> Presqualene diphosphate. 2 trans,trans-Farnesyl diphosphate <=> Diphosphate + Presqualene diphosphate (R00702, EC 2.5.1.21). Catalysed by farnesyl-diphosphate farnesyltransferase: BKP57_13845.
* Presqualene diphosphate <=> Squalene. Presqualene diphosphate + NADPH + H+ <=> Diphosphate + Squalene + NADP+ (R02872, EC 2.5.1.21). Catalysed by farnesyl-diphosphate farnesyltransferase: BKP57_13845.
* 3-Oxo-OPC8-CoA <=> OPC6-CoA. OPC6-CoA + Acetyl-CoA <=> CoA + 3-Oxo-OPC8-CoA (R07891, EC 2.3.1.16). Catalysed by acetyl-CoA acyltransferase: BKP57_16450, BKP57_18145.
* 3-Oxo-OPC6-CoA <=> OPC4-CoA. OPC4-CoA + Acetyl-CoA <=> CoA + 3-Oxo-OPC6-CoA (R07895, EC 2.3.1.16). Catalysed by acetyl-CoA acyltransferase: BKP57_16450, BKP57_18145.
* 3-Oxo-OPC4-CoA <=> (+)-7-Isojasmonic acid CoA. (+)-7-Isojasmonic acid CoA + Acetyl-CoA <=> CoA + 3-Oxo-OPC4-CoA (R07899, EC 2.3.1.16). Catalysed by acetyl-CoA acyltransferase: BKP57_16450, BKP57_18145.
* (S)-3-Hydroxy-3-methylglutaryl-CoA <=> (R)-Mevalonate. (R)-Mevalonate + CoA + 2 NAD+ <=> (S)-3-Hydroxy-3-methylglutaryl-CoA + 2 NADH + 2 H+ (R02081, EC 1.1.1.88). Catalysed by hydroxymethylglutaryl-CoA reductase: BKP57_12115.
* Glycolate + Oxygen <=> Glyoxylate + Hydrogen peroxide (R00475, EC 1.1.3.15). Catalysed by glycolate dehydrogenase FAD-linked subunit: BKP57_05560; glycolate dehydrogenase iron-sulfur subunit: BKP57_05555.
* Hydrogen peroxide <=> Oxygen. 2 Hydrogen peroxide <=> Oxygen + 2 H2O (R00009, EC 1.11.1.6). Catalysed by catalase: BKP57_07245, BKP57_09005.
* Glycine <=> L-Serine. 5,10-Methylenetetrahydrofolate + Glycine + H2O <=> Tetrahydrofolate + L-Serine (R00945, EC 2.1.2.1). Catalysed by glycine hydroxymethyltransferase: BKP57_08295.
* Hydroxypyruvate <=> D-Glycerate. D-Glycerate + NAD+ <=> Hydroxypyruvate + NADH + H+ (R01388, EC 1.1.1.26). Catalysed by glyoxylate reductase: BKP57_03190.
* Glycine <=> Ammonia. Glycine + Tetrahydrofolate + NAD+ <=> 5,10-Methylenetetrahydrofolate + Ammonia + CO2 + NADH + H+ (R01221, EC 1.4.1.27). Catalysed by glycine cleavage system P protein (glycine dehydrogenase) subunit 1: BKP57_00785; glycine cleavage system P protein (glycine dehydrogenase) subunit 2: BKP57_00780; dihydrolipoyl dehydrogenase: BKP57_00600, BKP57_13075, BKP57_19200; glycine cleavage system T protein (aminomethyltransferase): BKP57_00790; glycine cleavage system H protein: BKP57_18160.
* 2-Methoxy-6-all-trans-polyprenyl-1,4-benzoquinol <=> 5-Methoxy-2-methyl-3-(all-trans-polyprenyl)benzene-1,4-diol. S-Adenosyl-L-methionine + 2-Methoxy-6-all-trans-polyprenyl-1,4-benzoquinol <=> S-Adenosyl-L-homocysteine + 5-Methoxy-2-methyl-3-(all-trans-polyprenyl)benzene-1,4-diol (R09737, EC 2.1.1.201). Catalysed by demethylmenaquinone methyltransferase / 2-methoxy-6-polyprenyl-1,4-benzoquinol methylase: BKP57_00200.
* D-Fructose 6-phosphate <=> D-Mannose 6-phosphate. D-Mannose 6-phosphate <=> D-Fructose 6-phosphate (R00772, EC 5.3.1.8). Catalysed by mannose-6-phosphate isomerase: BKP57_16675.
* 4-(Cytidine 5'-diphospho)-2-C-methyl-D-erythritol <=> 2-Phospho-4-(cytidine 5'-diphospho)-2-C-methyl-D-erythritol. 4-(Cytidine 5'-diphospho)-2-C-methyl-D-erythritol + ATP <=> 2-Phospho-4-(cytidine 5'-diphospho)-2-C-methyl-D-erythritol + ADP (R05634, EC 2.7.1.148). Catalysed by 4-diphosphocytidyl-2-C-methyl-D-erythritol kinase: BKP57_10970.
* Anthraniloyl-CoA <=> 2-Methylquinolin-4-ol. Anthraniloyl-CoA + 2 Malonyl-CoA <=> 2-Methylquinolin-4-ol + 3 CO2 + 3 CoA (R12049, EC 2.3.1.-). Catalysed by acyl carrier protein: BKP57_09775, BKP57_19750.
* Indoleglycerol phosphate <=> Indole. Indoleglycerol phosphate <=> Indole + D-Glyceraldehyde 3-phosphate (R02340, EC 4.2.1.20). Catalysed by tryptophan synthase alpha chain: BKP57_14260; tryptophan synthase beta chain: BKP57_14265.
* L-Methionine <=> S-Adenosyl-L-methionine. Orthophosphate + Diphosphate + S-Adenosyl-L-methionine <=> ATP + L-Methionine + H2O (R00177, EC 2.5.1.6). Catalysed by S-adenosylmethionine synthetase: BKP57_02935, BKP57_14215.
* L-Serine <=> O-Acetyl-L-serine. L-Serine + Acetyl-CoA <=> O-Acetyl-L-serine + CoA (R00586, EC 2.3.1.30). Catalysed by serine O-acetyltransferase: BKP57_11255.
* Fe-coproporphyrin III <=> Heme. Fe-coproporphyrin III + 2 Hydrogen peroxide <=> Heme + 2 CO2 + 4 H2O (R11522, EC 1.3.98.5). Catalysed by hydrogen peroxide-dependent heme synthase: BKP57_08490.
* L-Arogenate <=> L-Phenylalanine. L-Arogenate <=> L-Phenylalanine + H2O + CO2 (R00691, EC 4.2.1.51). Catalysed by prephenate dehydratase: BKP57_01560.
* trans,trans-Farnesyl diphosphate <=> di-trans,poly-cis-Undecaprenyl diphosphate. trans,trans-Farnesyl diphosphate + 8 Isopentenyl diphosphate <=> di-trans,poly-cis-Undecaprenyl diphosphate + 8 Diphosphate (R06447, EC 2.5.1.31). Catalysed by undecaprenyl diphosphate synthase: BKP57_20070.
* trans,trans-Farnesyl diphosphate <=> all-trans-Heptaprenyl diphosphate. trans,trans-Farnesyl diphosphate + 4 Isopentenyl diphosphate <=> all-trans-Heptaprenyl diphosphate + 4 Diphosphate (R09247, EC 2.5.1.30). Catalysed by heptaprenyl diphosphate synthase component 1: BKP57_00205; heptaprenyl diphosphate synthase component 2: BKP57_00195.
* Acyl-carrier protein + Malonyl-CoA <=> Malonyl-[acyl-carrier protein]. Malonyl-CoA + Acyl-carrier protein <=> CoA + Malonyl-[acyl-carrier protein] (R01626, EC 2.3.1.39). Catalysed by [acyl-carrier-protein] S-malonyltransferase: BKP57_19740.
* Acetyl-CoA <=> Malonyl-CoA. ATP + Acetyl-CoA + HCO3- <=> ADP + Orthophosphate + Malonyl-CoA (R00742, EC 6.4.1.2). Catalysed by acetyl-CoA carboxylase, biotin carboxylase subunit: BKP57_00695, BKP57_20770; acetyl-CoA carboxylase carboxyl transferase subunit alpha: BKP57_02540; acetyl-CoA carboxylase carboxyl transferase subunit beta: BKP57_02545; acetyl-CoA carboxylase biotin carboxyl carrier protein: BKP57_00700, BKP57_20775.
* Acetaldehyde <=> Acetate. Acetaldehyde + NAD+ + H2O <=> Acetate + NADH + H+ (R00710, EC 1.2.1.3). Catalysed by aldehyde dehydrogenase (NAD+): BKP57_00545, BKP57_03305, BKP57_05580, BKP57_10040, BKP57_16000.
* Acetate <=> Acetyl-CoA. ATP + Acetate + CoA <=> AMP + Diphosphate + Acetyl-CoA (R00235, EC 6.2.1.1). Catalysed by acetyl-CoA synthetase: BKP57_04275, BKP57_05265, BKP57_10790.
* Propanoyl-CoA + Acetyl-CoA <=> 2-Methylacetoacetyl-CoA. Propanoyl-CoA + Acetyl-CoA <=> CoA + 2-Methylacetoacetyl-CoA (R00927, EC 2.3.1.16). Catalysed by acetyl-CoA acyltransferase: BKP57_16450, BKP57_18145.
* Acetaldehyde <=> Acetate. Acetaldehyde + NADP+ + H2O <=> Acetate + NADPH + H+ (R00711, EC 1.2.1.-). Catalysed by aldehyde dehydrogenase: BKP57_17375.
* Malonyl-CoA <=> Dodecanoyl-[acyl-carrier protein]. Malonyl-CoA + Acetyl-CoA <=> Dodecanoyl-[acyl-carrier protein] (R11671). Catalysed by 3-oxoacyl-[acyl-carrier protein] reductase: BKP57_11675, BKP57_16110, BKP57_16970, BKP57_19745, BKP57_20235; enoyl-[acyl-carrier protein] reductase I: BKP57_12075; [acyl-carrier-protein] S-malonyltransferase: BKP57_19740.
* 4-Hydroxybenzoyl-CoA <=> 4-Hydroxybenzoate. 4-Hydroxybenzoyl-CoA + H2O <=> 4-Hydroxybenzoate + CoA (R01301, EC 3.1.2.23). Catalysed by 4-hydroxybenzoyl-CoA thioesterase: BKP57_15260.
* L-Phenylalanine <=> Phenylpyruvate. L-Phenylalanine + H2O + NAD+ <=> Phenylpyruvate + Ammonia + NADH + H+ (R00688, EC 1.4.1.20). Catalysed by phenylalanine dehydrogenase: BKP57_13055.
* L-Aspartate <=> Oxaloacetate. L-Aspartate + 2-Oxoglutarate <=> Oxaloacetate + L-Glutamate (R00355, EC 2.6.1.1). Catalysed by aspartate aminotransferase: BKP57_00055.
* Oxaloacetate <=> Phosphoenolpyruvate. ATP + Oxaloacetate <=> ADP + Phosphoenolpyruvate + CO2 (R00341, EC 4.1.1.49). Catalysed by phosphoenolpyruvate carboxykinase (ATP): BKP57_02940.
* Phosphoenolpyruvate + Glycerone <=> Pyruvate + Glycerone phosphate (R01012, EC 2.7.1.121). Catalysed by phosphoenolpyruvate---glycerone phosphotransferase subunit DhaK: BKP57_16895.
* sn-Glycerol 1-phosphate <=> Heptaprenylglyceryl phosphate. sn-Glycerol 1-phosphate + all-trans-Heptaprenyl diphosphate <=> Heptaprenylglyceryl phosphate + Diphosphate (R12699, EC 2.5.1.-). Catalysed by heptaprenylglyceryl phosphate synthase: BKP57_05970.
* Heptaprenylglycerol <=> Diacetylheptaprenylglycerol. Heptaprenylglycerol + 2 Acetyl-CoA <=> Diacetylheptaprenylglycerol + 2 CoA (R12701, EC 2.3.1.-). Catalysed by heptaprenylglycerol acetyltransferase: BKP57_17640.
